Fatty acid elongation in Lacticaseibacillus rhamnosus
Subsystem of Lactobacillus rhamnosus strain Lrh39 (Tjmoutinho/Lactobacillus), a genome-scale metabolic model of Lacticaseibacillus rhamnosus. It holds 6 reactions and 1 gene.
The model file names no subsystems; reactions are grouped by the subsystem or pathway that their identifiers have in BiGG, VMH, KEGG or MetaCyc, so a group may be only a fragment of its pathway.

- Acetyl-CoA + Hexanoyl-CoA <=> CoA + 3-Oxooctanoyl-CoA in the cytosol. Hexanoyl-CoA:acetyl-CoA C-acyltransferase (EC 2.3.1.16), encoded by 47715_._278_._peg_._2694.
- Acetyl-CoA + Octanoyl-CoA <=> CoA + 3-Oxodecanoyl-CoA in the cytosol. Octanoyl-CoA:acetyl-CoA C-acyltransferase (EC 2.3.1.16), encoded by 47715_._278_._peg_._2694.
- Acetyl-CoA + Myristoyl-CoA <=> CoA + 3-Oxopalmitoyl-CoA in the cytosol. myristoyl-CoA:acetylCoA C-myristoyltransferase (EC 2.3.1.155, 2.3.1.16), encoded by 47715_._278_._peg_._2694.
- Acetyl-CoA + Decanoyl-CoA <=> CoA + 3-Oxododecanoyl-CoA in the cytosol. Decanoyl-CoA:acetyl-CoA C-acyltransferase (EC 2.3.1.16), encoded by 47715_._278_._peg_._2694.
- Acetyl-CoA + Butyryl-CoA <=> CoA + 3-Oxohexanoyl-CoA in the cytosol. butanoyl-CoA:acetyl-CoA C-butanoyltransferase (EC 2.3.1.16, 2.3.1.9), encoded by 47715_._278_._peg_._2694 or 47715_._278_._peg_._2694.
- Acetyl-CoA + Lauroyl-CoA <=> CoA + 3-Oxotetradecanoyl-CoA in the cytosol. Lauroyl-CoA:acetyl-CoA C-acyltransferase (EC 2.3.1.16), encoded by 47715_._278_._peg_._2694.